NausubeliERTm6 (maureencarey/paradigm): Glycine and Serine Metabolism
Organism: an organism or community that the file does not name
4 reactions and 1 gene.
The model file names no subsystems; reactions are grouped by the subsystem or pathway that their identifiers have in BiGG, VMH, KEGG or MetaCyc, so a group may be only a fragment of its pathway.

1. Phosphoglycerate dehydrogenase, EC 1.1.1.95
   3-Phospho-D-glycerate + NAD+ → 3-Phosphohydroxypyruvate + H+ + NADH  (cytoplasm)

2. Phosphoserine transaminase, EC 2.6.1.52
   3-Phosphohydroxypyruvate + L-Glutamate → 2-Oxoglutarate + O-Phospho-L-serine  (cytoplasm)

3. Phosphoserine phosphatase (L-serine), EC 3.1.3.3
   H2O + O-Phospho-L-serine → Phosphate + L-Serine  (cytoplasm)

4. Glycine hydroxymethyltransferase, reversible, EC 2.1.2.1
   L-Serine + 5,6,7,8-Tetrahydrofolate → Glycine + H2O + 5,10-Methylenetetrahydrofolate  (cytoplasm)
   Genes: NESG_01694-t26_1-p1